One subsystem of Brucella melitensis 16M SEED model (ModelSEED/ProjectNotebooks), a genome-scale metabolic model of Brucella melitensis: 5 reactions and 2 genes.

1. GTP 7,8-8,9-dihydrolase, EC 3.5.4.16
   H2O + GTP => Formamidopyrimidine nucleoside triphosphate  (cytosol)
   Genes: peg.909

2. Formamidopyrimidine nucleoside triphosphate 7,8-8,9-dihydrolase, EC 3.5.4.16
   H2O + Formamidopyrimidine nucleoside triphosphate <=> Formate + H+ + 2,5-Diaminopyrimidine nucleoside triphosphate  (cytosol)
   Genes: peg.909

3. GTP 7,8-8,9-dihydrolase, EC 3.5.4.16
   2,5-Diaminopyrimidine nucleoside triphosphate <=> 2,5-Diamino-6-(5'-triphosphoryl-3',4'-trihydroxy-2'-oxopentyl)- amino-4-oxopyrimidine  (cytosol)
   Genes: peg.909

4. 2-Amino-4-hydroxy-6-(erythro-1,2,3-trihydroxypropyl), EC 3.5.4.16
   2,5-Diamino-6-(5'-triphosphoryl-3',4'-trihydroxy-2'-oxopentyl)- amino-4-oxopyrimidine => H2O + 7,8-Dihydroneopterin 3'-triphosphate  (cytosol)
   Genes: peg.909

5. 4a-hydroxytetrahydrobiopterin hydro-lyase, EC 4.2.1.96
   4a-Hydroxytetrahydrobiopterin <=> H2O + Dihydrobiopterin  (cytosol)
   Genes: peg.1863

Genes: peg.909, peg.1863

Subsystem: Pterin biosynthesis